Cardiolipin Biosynthesis CL(12:0/i-13:0/i-15:0/i-24:0) (SMP0267818)

Organism: Mus musculus
Category: Metabolite Pathway / Metabolic

Description
Cardiolipin (CL) is an important component of the inner mitochondrial membrane where it constitutes about 20% of the total lipid composition. It is essential for the optimal function of numerous enzymes that are involved in mitochondrial energy metabolism (Wikipedia). Cardiolipin biosynthesis occurs mainly in the mitochondria, but there also exists an alternative synthesis route for CDP-diacylglycerol that takes place in the endoplasmic reticulum. This second route may supplement this pathway. All membrane-localized enzymes are coloured dark green in the image. First, dihydroxyacetone phosphate (or glycerone phosphate) from glycolysis is used by the cytosolic enzyme glycerol-3-phosphate dehydrogenase [NAD(+)] to synthesize sn-glycerol 3-phosphate. Second, the mitochondrial outer membrane enzyme glycerol-3-phosphate acyltransferase esterifies an acyl-group to the sn-1 position of sn-glycerol 3-phosphate to form 1-acyl-sn-glycerol 3-phosphate (lysophosphatidic acid or LPA). Third, the enzyme 1-acyl-sn-glycerol-3-phosphate acyltransferase converts LPA into phosphatidic acid (PA or 1,2-diacyl-sn-glycerol 3-phosphate) by esterifying an acyl-group to the sn-2 position of the glycerol backbone. PA is then transferred to the inner mitochondrial membrane to continue cardiolipin synthesis. Fourth, magnesium-dependent phosphatidate cytidylyltransferase catalyzes the conversion of PA into CDP-diacylglycerol. Fifth, CDP-diacylglycerol--glycerol-3-phosphate 3-phosphatidyltransferase synthesizes phosphatidylglycerophosphate (PGP). Sixth, phosphatidylglycerophosphatase and protein-tyrosine phosphatase dephosphorylates PGP to form phosphatidylglycerol (PG). Last, cardiolipin synthase catalyzes the synthesis of cardiolipin by transferring a phosphatidyl group from a second CDP-diacylglycerol to PG. It requires a divalent metal cation cofactor.

References
PMID 3027100, PMID 3755721, PMID 3015943, PMID 1721057, PMID 16682971, PMID 16141072